HS (PaulineGHG/aucomana), a genome-scale metabolic model of an organism or community that the file does not name: subsystems with one or two reactions (part 3 of 7)

alginate degradation
1. 2-dehydro-3-deoxygluconokinase (DEOXYGLUCONOKIN-RXN)
   2-dehydro-3-deoxy-D-gluconate + ATP => H+ + 2-dehydro-3-deoxy-D-gluconate 6-phosphate + ADP  (cytosol)
   Genes: (CP000802_1_1848) or (CP000802_1_3732)

guanosine deoxyribonucleotides de novo biosynthesis I
1. ribonucleoside-diphosphate reductase (GDPREDUCT-RXN)
   GDP + a reduced thioredoxin => dGDP + an oxidized thioredoxin + H2O  (cytosol)
   Genes: (CP000802_1_2364) or (CP000802_1_2802) or (CP000802_1_2365) or (CP000802_1_2801) or (CP000802_1_2920)
2. nucleoside diphosphate kinase (DGDPKIN-RXN)
   dGDP + ATP => dGTP + ADP  (cytosol)
   Genes: CP000802_1_2656

anguibactin biosynthesis
1. enterobactin synthetase (DHBAMPLIG-RXN)
   ATP + 2,3-dihydroxybenzoate + H+ => (2,3-dihydroxybenzoyl)adenylate + diphosphate  (cytosol)
   Genes: (CP000802_1_0635) or (CP000802_1_0644) or (CP000802_1_0630) or (CP000802_1_0645)
2. RXN-19446
   (2,3-dihydroxybenzoyl)adenylate + an aryl-carrier protein => a 2,3-dihydroxybenzoyl-[aryl-carrier protein] + AMP + H+  (cytosol)
   Genes: CP000802_1_0644

acinetobactin biosynthesis
1. enterobactin synthetase (DHBAMPLIG-RXN)
   ATP + 2,3-dihydroxybenzoate + H+ => (2,3-dihydroxybenzoyl)adenylate + diphosphate  (cytosol)
   Genes: (CP000802_1_0635) or (CP000802_1_0644) or (CP000802_1_0630) or (CP000802_1_0645)
2. RXN-19446
   (2,3-dihydroxybenzoyl)adenylate + an aryl-carrier protein => a 2,3-dihydroxybenzoyl-[aryl-carrier protein] + AMP + H+  (cytosol)
   Genes: CP000802_1_0644

vibriobactin biosynthesis
1. enterobactin synthetase (DHBAMPLIG-RXN)
   ATP + 2,3-dihydroxybenzoate + H+ => (2,3-dihydroxybenzoyl)adenylate + diphosphate  (cytosol)
   Genes: (CP000802_1_0635) or (CP000802_1_0644) or (CP000802_1_0630) or (CP000802_1_0645)
2. RXN-10991
   (2,3-dihydroxybenzoyl)adenylate + a holo-[VibB aryl-carrier protein] => AMP + H+ + a 2,3-dihydroxybenzoyl-[VibB]  (cytosol)
   Genes: CP000802_1_0644

bacillibactin biosynthesis
1. enterobactin synthetase (DHBAMPLIG-RXN)
   ATP + 2,3-dihydroxybenzoate + H+ => (2,3-dihydroxybenzoyl)adenylate + diphosphate  (cytosol)
   Genes: (CP000802_1_0635) or (CP000802_1_0644) or (CP000802_1_0630) or (CP000802_1_0645)
2. RXN-19449
   (2,3-dihydroxybenzoyl)adenylate + a holo-[DhbB aryl-carrier protein] => a 2,3-dihydroxybenzoyl-[DhbB aryl-carrier protein] + AMP + H+  (cytosol)
   Genes: CP000802_1_0644

phosphatidate metabolism, as a signaling molecule
1. diacylglycerol kinase (DIACYLGLYKIN-RXN)
   ATP + a 1,2-diacyl-sn-glycerol => H+ + a 1,2-diacyl-sn-glycerol 3-phosphate + ADP  (cytosol)
   Genes: (CP000802_1_4282) or (CP000802_1_2215)

1,4-dichlorobenzene degradation
1. DIENELACHYDRO-RXN
   2-chloro-trans-dienelactone + H2O => 2-chloromaleylacetate + H+  (cytosol)
   Genes: CP000802_1_4054

sophorosyloxydocosanoate deacetylation
1. 13-sophorosyloxydocosanoate 6',6''-diacetate-esterase (DIGLUCODIACETYL-DOCOSANOATE-LYSIS-RXN)
   13-sophorosyloxydocosanoate 6',6''-diacetate + H2O => H+ + 13-[O(2')-β-D-glucopyranosyl-β-D-glucopyranosyloxy]docosanoate O(6'')-acetate + acetate  (cytosol)
   Genes: CP000802_1_0553
2. 13-[O(2')-β-D-glucopyranosyl-β-D-glucopyranosyloxy]docosanoate O(6'')-acetate-esterase (DIGLUCOACETYL-DOCOSANOATE-HYDROLYSIS-RXN)
   13-[O(2')-β-D-glucopyranosyl-β-D-glucopyranosyloxy]docosanoate O(6'')-acetate + H2O => H+ + sophorosyloxydocosanoate + acetate  (cytosol)
   Genes: CP000802_1_0553

hydrogen to dimethyl sulfoxide electron transfer
1. anaerobic dimethyl sulfoxide reductase (DIMESULFREDUCT-RXN)
   a menaquinol [cytosol] + dimethyl sulfoxide [extracellular] => a menaquinone [cytosol] + H2O [extracellular] + dimethyl sulfide [extracellular]
   Genes: (CP000802_1_0996) or (CP000802_1_0997) or (CP000802_1_0998) or (CP000802_1_1655) or (CP000802_1_1653) or (CP000802_1_1652)
2. hydrogen:menaquinone oxidoreductase (RXN0-5256)
   H2 [extracellular] + a menaquinone [cytosol] + 2 H+ [cytosol] <=> a menaquinol [cytosol] + 2 H+ [extracellular]
   Genes: (CP000802_1_3172) or (CP000802_1_3170) or (CP000802_1_3173) or (CP000802_1_1078) or (CP000802_1_3175) or (CP000802_1_3168) or (CP000802_1_3174) or (CP000802_1_1495) or (CP000802_1_2068) or (CP000802_1_1077) or (CP000802_1_1076) or (CP000802_1_1174) or (CP000802_1_1743)

NADH to dimethyl sulfoxide electron transfer
1. anaerobic dimethyl sulfoxide reductase (DIMESULFREDUCT-RXN)
   a menaquinol [cytosol] + dimethyl sulfoxide [extracellular] => a menaquinone [cytosol] + H2O [extracellular] + dimethyl sulfide [extracellular]
   Genes: (CP000802_1_0996) or (CP000802_1_0997) or (CP000802_1_0998) or (CP000802_1_1655) or (CP000802_1_1653) or (CP000802_1_1652)

formate to dimethyl sulfoxide electron transfer
1. anaerobic dimethyl sulfoxide reductase (DIMESULFREDUCT-RXN)
   a menaquinol [cytosol] + dimethyl sulfoxide [extracellular] => a menaquinone [cytosol] + H2O [extracellular] + dimethyl sulfide [extracellular]
   Genes: (CP000802_1_0996) or (CP000802_1_0997) or (CP000802_1_0998) or (CP000802_1_1655) or (CP000802_1_1653) or (CP000802_1_1652)
2. formate dehydrogenase (menaquinone) (FORMATEDEHYDROG-RXN)
   a menaquinone [cytosol] + 2 H+ [cytosol] + formate [extracellular] => a menaquinol [cytosol] + CO2 [extracellular] + H+ [extracellular]
   Genes: (CP000802_1_1551) or (CP000802_1_1553) or (CP000802_1_4120) or (CP000802_1_1552) or (CP000802_1_4121) or (CP000802_1_4122)

L-alanine degradation II (to D-lactate)
1. D-lactate dehydrogenase (DLACTDEHYDROGNAD-RXN)
   (R)-lactate + NAD+ <=> pyruvate + NADH + H+  (cytosol)
   Genes: (CP000802_1_1462) or (CP000802_1_2258)
2. L-Glutamate:NAD+ oxidoreductase (deaminating) (GLUTAMATE-DEHYDROGENASE-RXN)
   L-glutamate + NAD+ + H2O <=> 2-oxoglutarate + ammonium + NADH + H+  (cytosol)
   Genes: predicted_UTI89_C0015_vs_CP000802.1

PWY-8188
1. D-lactate dehydrogenase (DLACTDEHYDROGNAD-RXN)
   (R)-lactate + NAD+ <=> pyruvate + NADH + H+  (cytosol)
   Genes: (CP000802_1_1462) or (CP000802_1_2258)

PWY-8274
1. D-lactate dehydrogenase (DLACTDEHYDROGNAD-RXN)
   (R)-lactate + NAD+ <=> pyruvate + NADH + H+  (cytosol)
   Genes: (CP000802_1_1462) or (CP000802_1_2258)

demethylmenaquinol-8 biosynthesis I
1. 1,4-dihydroxy-2-naphthoate octaprenyltransferase (DMK-RXN)
   all-trans-octaprenyl diphosphate + 1,4-dihydroxy-2-naphthoate + H+ => demethylmenaquinol-8 + diphosphate + CO2  (cytosol)
   Genes: CP000802_1_4161

dTDP-L-olivose biosynthesis
1. glucose-1-phosphate thymidylyltransferase (DTDPGLUCOSEPP-RXN)
   dTTP + H+ + α-D-glucopyranose 1-phosphate => dTDP-α-D-glucose + diphosphate  (cytosol)
   Genes: (CP000802_1_2170) or (CP000802_1_0424) or (CP000802_1_4006) or (CP000802_1_4006 and CP000802_1_2170)
2. dTDP-glucose 4,6-dehydratase (DTDPGLUCDEHYDRAT-RXN)
   dTDP-α-D-glucose => H2O + dTDP-4-dehydro-6-deoxy-α-D-glucopyranose  (cytosol)
   Genes: (CP000802_1_2171) or (CP000802_1_4005)

dTDP-D-beta-fucofuranose biosynthesis
1. glucose-1-phosphate thymidylyltransferase (DTDPGLUCOSEPP-RXN)
   dTTP + H+ + α-D-glucopyranose 1-phosphate => dTDP-α-D-glucose + diphosphate  (cytosol)
   Genes: (CP000802_1_2170) or (CP000802_1_0424) or (CP000802_1_4006) or (CP000802_1_4006 and CP000802_1_2170)
2. dTDP-glucose 4,6-dehydratase (DTDPGLUCDEHYDRAT-RXN)
   dTDP-α-D-glucose => H2O + dTDP-4-dehydro-6-deoxy-α-D-glucopyranose  (cytosol)
   Genes: (CP000802_1_2171) or (CP000802_1_4005)

dTDP-alpha-D-mycaminose biosynthesis
1. glucose-1-phosphate thymidylyltransferase (DTDPGLUCOSEPP-RXN)
   dTTP + H+ + α-D-glucopyranose 1-phosphate => dTDP-α-D-glucose + diphosphate  (cytosol)
   Genes: (CP000802_1_2170) or (CP000802_1_0424) or (CP000802_1_4006) or (CP000802_1_4006 and CP000802_1_2170)
2. dTDP-glucose 4,6-dehydratase (DTDPGLUCDEHYDRAT-RXN)
   dTDP-α-D-glucose => H2O + dTDP-4-dehydro-6-deoxy-α-D-glucopyranose  (cytosol)
   Genes: (CP000802_1_2171) or (CP000802_1_4005)

dTDP-D-forosamine biosynthesis
1. glucose-1-phosphate thymidylyltransferase (DTDPGLUCOSEPP-RXN)
   dTTP + H+ + α-D-glucopyranose 1-phosphate => dTDP-α-D-glucose + diphosphate  (cytosol)
   Genes: (CP000802_1_2170) or (CP000802_1_0424) or (CP000802_1_4006) or (CP000802_1_4006 and CP000802_1_2170)
2. dTDP-glucose 4,6-dehydratase (DTDPGLUCDEHYDRAT-RXN)
   dTDP-α-D-glucose => H2O + dTDP-4-dehydro-6-deoxy-α-D-glucopyranose  (cytosol)
   Genes: (CP000802_1_2171) or (CP000802_1_4005)

dTDP-L-megosamine biosynthesis
1. glucose-1-phosphate thymidylyltransferase (DTDPGLUCOSEPP-RXN)
   dTTP + H+ + α-D-glucopyranose 1-phosphate => dTDP-α-D-glucose + diphosphate  (cytosol)
   Genes: (CP000802_1_2170) or (CP000802_1_0424) or (CP000802_1_4006) or (CP000802_1_4006 and CP000802_1_2170)
2. dTDP-glucose 4,6-dehydratase (DTDPGLUCDEHYDRAT-RXN)
   dTDP-α-D-glucose => H2O + dTDP-4-dehydro-6-deoxy-α-D-glucopyranose  (cytosol)
   Genes: (CP000802_1_2171) or (CP000802_1_4005)

dTDP-D-ravidosamine and dTDP-4-acetyl-D-ravidosamine biosynthesis
1. glucose-1-phosphate thymidylyltransferase (DTDPGLUCOSEPP-RXN)
   dTTP + H+ + α-D-glucopyranose 1-phosphate => dTDP-α-D-glucose + diphosphate  (cytosol)
   Genes: (CP000802_1_2170) or (CP000802_1_0424) or (CP000802_1_4006) or (CP000802_1_4006 and CP000802_1_2170)
2. dTDP-glucose 4,6-dehydratase (DTDPGLUCDEHYDRAT-RXN)
   dTDP-α-D-glucose => H2O + dTDP-4-dehydro-6-deoxy-α-D-glucopyranose  (cytosol)
   Genes: (CP000802_1_2171) or (CP000802_1_4005)

dTDP-6-deoxy-alpha-D-allose biosynthesis
1. glucose-1-phosphate thymidylyltransferase (DTDPGLUCOSEPP-RXN)
   dTTP + H+ + α-D-glucopyranose 1-phosphate => dTDP-α-D-glucose + diphosphate  (cytosol)
   Genes: (CP000802_1_2170) or (CP000802_1_0424) or (CP000802_1_4006) or (CP000802_1_4006 and CP000802_1_2170)
2. dTDP-glucose 4,6-dehydratase (DTDPGLUCDEHYDRAT-RXN)
   dTDP-α-D-glucose => H2O + dTDP-4-dehydro-6-deoxy-α-D-glucopyranose  (cytosol)
   Genes: (CP000802_1_2171) or (CP000802_1_4005)

dTDP-L-mycarose biosynthesis
1. glucose-1-phosphate thymidylyltransferase (DTDPGLUCOSEPP-RXN)
   dTTP + H+ + α-D-glucopyranose 1-phosphate => dTDP-α-D-glucose + diphosphate  (cytosol)
   Genes: (CP000802_1_2170) or (CP000802_1_0424) or (CP000802_1_4006) or (CP000802_1_4006 and CP000802_1_2170)
2. dTDP-glucose 4,6-dehydratase (DTDPGLUCDEHYDRAT-RXN)
   dTDP-α-D-glucose => H2O + dTDP-4-dehydro-6-deoxy-α-D-glucopyranose  (cytosol)
   Genes: (CP000802_1_2171) or (CP000802_1_4005)

dTDP-3-acetamido-alpha-D-fucose biosynthesis
1. glucose-1-phosphate thymidylyltransferase (DTDPGLUCOSEPP-RXN)
   dTTP + H+ + α-D-glucopyranose 1-phosphate => dTDP-α-D-glucose + diphosphate  (cytosol)
   Genes: (CP000802_1_2170) or (CP000802_1_0424) or (CP000802_1_4006) or (CP000802_1_4006 and CP000802_1_2170)
2. dTDP-glucose 4,6-dehydratase (DTDPGLUCDEHYDRAT-RXN)
   dTDP-α-D-glucose => H2O + dTDP-4-dehydro-6-deoxy-α-D-glucopyranose  (cytosol)
   Genes: (CP000802_1_2171) or (CP000802_1_4005)

dTDP-beta-L-4-epi-vancosamine biosynthesis
1. glucose-1-phosphate thymidylyltransferase (DTDPGLUCOSEPP-RXN)
   dTTP + H+ + α-D-glucopyranose 1-phosphate => dTDP-α-D-glucose + diphosphate  (cytosol)
   Genes: (CP000802_1_2170) or (CP000802_1_0424) or (CP000802_1_4006) or (CP000802_1_4006 and CP000802_1_2170)
2. dTDP-glucose 4,6-dehydratase (DTDPGLUCDEHYDRAT-RXN)
   dTDP-α-D-glucose => H2O + dTDP-4-dehydro-6-deoxy-α-D-glucopyranose  (cytosol)
   Genes: (CP000802_1_2171) or (CP000802_1_4005)

dTDP-beta-L-digitoxose biosynthesis
1. glucose-1-phosphate thymidylyltransferase (DTDPGLUCOSEPP-RXN)
   dTTP + H+ + α-D-glucopyranose 1-phosphate => dTDP-α-D-glucose + diphosphate  (cytosol)
   Genes: (CP000802_1_2170) or (CP000802_1_0424) or (CP000802_1_4006) or (CP000802_1_4006 and CP000802_1_2170)
2. dTDP-glucose 4,6-dehydratase (DTDPGLUCDEHYDRAT-RXN)
   dTDP-α-D-glucose => H2O + dTDP-4-dehydro-6-deoxy-α-D-glucopyranose  (cytosol)
   Genes: (CP000802_1_2171) or (CP000802_1_4005)

dTDP-3-acetamido-3,6-dideoxy-alpha-D-glucose biosynthesis
1. glucose-1-phosphate thymidylyltransferase (DTDPGLUCOSEPP-RXN)
   dTTP + H+ + α-D-glucopyranose 1-phosphate => dTDP-α-D-glucose + diphosphate  (cytosol)
   Genes: (CP000802_1_2170) or (CP000802_1_0424) or (CP000802_1_4006) or (CP000802_1_4006 and CP000802_1_2170)
2. dTDP-glucose 4,6-dehydratase (DTDPGLUCDEHYDRAT-RXN)
   dTDP-α-D-glucose => H2O + dTDP-4-dehydro-6-deoxy-α-D-glucopyranose  (cytosol)
   Genes: (CP000802_1_2171) or (CP000802_1_4005)

dTDP-D-olivose, dTDP-D-oliose and dTDP-D-mycarose biosynthesis
1. glucose-1-phosphate thymidylyltransferase (DTDPGLUCOSEPP-RXN)
   dTTP + H+ + α-D-glucopyranose 1-phosphate => dTDP-α-D-glucose + diphosphate  (cytosol)
   Genes: (CP000802_1_2170) or (CP000802_1_0424) or (CP000802_1_4006) or (CP000802_1_4006 and CP000802_1_2170)
2. dTDP-glucose 4,6-dehydratase (DTDPGLUCDEHYDRAT-RXN)
   dTDP-α-D-glucose => H2O + dTDP-4-dehydro-6-deoxy-α-D-glucopyranose  (cytosol)
   Genes: (CP000802_1_2171) or (CP000802_1_4005)

pyrimidine deoxyribonucleotides dephosphorylation
1. dUTP diphosphatase (DUTP-PYROP-RXN)
   dUTP + H2O => H+ + dUMP + diphosphate  (cytosol)
   Genes: CP000802_1_3851
2. CTP pyrophosphohydrolase (RXN-14188)
   5-hydroxy-CTP + H2O => 5-hydroxy-CMP + diphosphate + H+  (cytosol)
   Genes: CP000802_1_1835

fatty acid beta-oxidation III (unsaturated, odd number)
1. fatty oxidation complex, alpha subunit FadB (ENOYL-COA-DELTA-ISOM-RXN)
   a (3Z)-alk-3-enoyl-CoA <=> a (2E)-2-enoyl-CoA  (cytosol)
   Genes: (CP000802_1_2481) or (CP000802_1_4069) or (CP000802_1_1475)

unsaturated, even numbered fatty acid beta-oxidation
1. fatty oxidation complex, alpha subunit FadJ (ENOYL-COA-HYDRAT-RXN)
   a (2E)-2-enoyl-CoA + H2O => a 2,3,4-saturated (3S)-3-hydroxyacyl-CoA  (cytosol)
   Genes: (CP000802_1_4451) or (CP000802_1_4069) or (CP000802_1_2481) or (CP000802_1_1476) or (CP000802_1_1475)
2. fatty oxidation complex, alpha subunit FadJ (OHBUTYRYL-COA-EPIM-RXN)
   a 2,3,4-saturated (3R)-3-hydroxyacyl-CoA <=> a 2,3,4-saturated (3S)-3-hydroxyacyl-CoA  (cytosol)
   Genes: (CP000802_1_4069) or (CP000802_1_2481)

shinorine biosynthesis
1. enterobactin synthetase (ENTF-RXN)
   L-serine + ATP + H+ => (L-seryl)adenylate + diphosphate  (cytosol)
   Genes: (CP000802_1_0635) or (CP000802_1_0630) or (CP000802_1_0645) or (CP000802_1_0644)

colibactin biosynthesis
1. enterobactin synthetase (ENTF-RXN)
   L-serine + ATP + H+ => (L-seryl)adenylate + diphosphate  (cytosol)
   Genes: (CP000802_1_0635) or (CP000802_1_0630) or (CP000802_1_0645) or (CP000802_1_0644)

polyphosphate metabolism
1. exopolyphosphatase (EXOPOLYPHOSPHATASE-RXN)
   H2O + long chain polyphosphate => long chain polyphosphate + phosphate  (cytosol)
   Genes: (CP000802_1_2873) or (CP000802_1_2624) or (CP000802_1_3995) or (CP000802_1_2677)
2. polyphosphate kinase (POLYPHOSPHATE-KINASE-RXN)
   ATP + long chain polyphosphate <=> ADP + long chain polyphosphate  (cytosol)
   Genes: (CP000802_1_2623) or (CP000802_1_2763)

flavin biosynthesis IV (mammalian)
1. riboflavin biosynthesis protein RibF (RIBOFLAVINKIN-RXN)
   riboflavin + ATP => FMN + ADP + H+  (cytosol)
   Genes: CP000802_1_0027
2. riboflavin biosynthesis protein RibF (FADSYN-RXN)
   FMN + H+ + ATP <=> FAD + diphosphate  (cytosol)
   Genes: CP000802_1_0027

5,6-dimethylbenzimidazole biosynthesis I (aerobic)
1. riboflavin biosynthesis protein RibF (RIBOFLAVINKIN-RXN)
   riboflavin + ATP => FMN + ADP + H+  (cytosol)
   Genes: CP000802_1_0027
2. NADPH-dependent FMN reductase (FMNREDUCT-RXN)
   FMN + NAD(P)H + 2 H+ => FMNH2 + NAD(P)+  (cytosol)
   Genes: (CP000802_1_1042) or (CP000802_1_4066) or (CP000802_1_3927) or (CP000802_1_1117) or (CP000802_1_2895) or (CP000802_1_1540)

formate to trimethylamine N-oxide electron transfer
1. formate dehydrogenase (menaquinone) (FORMATEDEHYDROG-RXN)
   a menaquinone [cytosol] + 2 H+ [cytosol] + formate [extracellular] => a menaquinol [cytosol] + CO2 [extracellular] + H+ [extracellular]
   Genes: (CP000802_1_1551) or (CP000802_1_1553) or (CP000802_1_4120) or (CP000802_1_1552) or (CP000802_1_4121) or (CP000802_1_4122)
2. Trimethylamine-N-oxide reductase (menaquinone) (RXN0-5264)
   trimethylamine N-oxide [extracellular] + H+ [extracellular] + a menaquinol [cytosol] => H2O [extracellular] + trimethylamine [extracellular] + a menaquinone [cytosol]
   Genes: (CP000802_1_1103) or (CP000802_1_1102)

nitrate reduction III (dissimilatory)
1. formate dehydrogenase (menaquinone) (FORMATEDEHYDROG-RXN)
   a menaquinone [cytosol] + 2 H+ [cytosol] + formate [extracellular] => a menaquinol [cytosol] + CO2 [extracellular] + H+ [extracellular]
   Genes: (CP000802_1_1551) or (CP000802_1_1553) or (CP000802_1_4120) or (CP000802_1_1552) or (CP000802_1_4121) or (CP000802_1_4122)
2. respiratory nitrate reductase (RXN0-3501)
   nitrate [cytosol] + 2 H+ [cytosol] + a menaquinol [cytosol] => nitrite [cytosol] + H2O [cytosol] + a menaquinone [cytosol] + 2 H+ [extracellular]
   Genes: (CP000802_1_2333) or (CP000802_1_1543) or (CP000802_1_1328) or (CP000802_1_1544) or (CP000802_1_1546) or (CP000802_1_1545) or (CP000802_1_1329) or (CP000802_1_1331) or (CP000802_1_1330) or (CP000802_1_2329) or (CP000802_1_2331) or (CP000802_1_2330) or (CP000802_1_2332) or (CP000802_1_2334)

formate to nitrite electron transfer
1. formate dehydrogenase (menaquinone) (FORMATEDEHYDROG-RXN)
   a menaquinone [cytosol] + 2 H+ [cytosol] + formate [extracellular] => a menaquinol [cytosol] + CO2 [extracellular] + H+ [extracellular]
   Genes: (CP000802_1_1551) or (CP000802_1_1553) or (CP000802_1_4120) or (CP000802_1_1552) or (CP000802_1_4121) or (CP000802_1_4122)
2. formate-dependent cytochrome c nitrite reductase, c552 subunit (RXN-18605)
   nitrite + 6 a reduced [NrfB protein] + 8 H+ => 2 H2O + 6 an oxidized [NrfB protein] + ammonium  (extracellular)
   Genes: (CP000802_1_4316) or (CP000802_1_4315) or (CP000802_1_4314)

methyl-coenzyme M oxidation to CO2
1. formylmethanofuran dehydrogenase (FORMYLMETHANOFURAN-DEHYDROGENASE-RXN)
   H2O + 2 an oxidized ferredoxin [iron-sulfur] cluster + a formylmethanofuran <=> a methanofuran + H+ + 2 a reduced ferredoxin [iron-sulfur] cluster + CO2  (cytosol)
   Genes: CP000802_1_1747

methanogenesis from H2 and CO2
1. formylmethanofuran dehydrogenase (FORMYLMETHANOFURAN-DEHYDROGENASE-RXN)
   H2O + 2 an oxidized ferredoxin [iron-sulfur] cluster + a formylmethanofuran <=> a methanofuran + H+ + 2 a reduced ferredoxin [iron-sulfur] cluster + CO2  (cytosol)
   Genes: CP000802_1_1747

methyl phomopsenoate biosynthesis
1. geranyltranstransferase (FPPSYN-RXN)
   geranyl diphosphate + isopentenyl diphosphate => (2E,6E)-farnesyl diphosphate + diphosphate  (cytosol)
   Genes: CP000802_1_0491

stellatic acid biosynthesis
1. Dimethylallyl-diphosphate:isopentenyl-diphosphate (GPPSYN-RXN)
   prenyl diphosphate + isopentenyl diphosphate => geranyl diphosphate + diphosphate  (cytosol)
   Genes: CP000802_1_0491
2. geranyltranstransferase (FPPSYN-RXN)
   geranyl diphosphate + isopentenyl diphosphate => (2E,6E)-farnesyl diphosphate + diphosphate  (cytosol)
   Genes: CP000802_1_0491

sucrose degradation I (sucrose phosphotransferase)
1. ATP:D-fructose 6-phosphotransferase (FRUCTOKINASE-RXN)
   β-D-fructofuranose + ATP => H+ + β-D-fructofuranose 6-phosphate + ADP  (cytosol)
   Genes: CP000802_1_0461
2. protein-Npi-phosphohistidine-sucrose phosphotransferase (SUCROSEPHOSPHO-RXN)
   an [HPr protein]-Nπ-phospho-L-histidine [cytosol] + sucrose [extracellular] => an [HPr]-L-histidine [cytosol] + sucrose 6G-phosphate [cytosol]
   Genes: (CP000802_1_2842) or (CP000802_1_1688) or (CP000802_1_1899) or (CP000802_1_1812) or (CP000802_1_2830) or (CP000802_1_1811) or (CP000802_1_2541) or (CP000802_1_4186) or (CP000802_1_4438) or (CP000802_1_4437) or (CP000802_1_2831) or (CP000802_1_0776) or (CP000802_1_3399) or (CP000802_1_3326) or (CP000802_1_2220) or (CP000802_1_1218) or (CP000802_1_3323) or (CP000802_1_3808) or (CP000802_1_4181) or (CP000802_1_3087) or (CP000802_1_1611) or (CP000802_1_3894) or (CP000802_1_2295) or (CP000802_1_3332) or (CP000802_1_3936) or (CP000802_1_1612) or (CP000802_1_0407) or (CP000802_1_2219) or (CP000802_1_0722) or (CP000802_1_3330) or (CP000802_1_3331)

sucrose degradation VII (sucrose 3-dehydrogenase)
1. ATP:D-fructose 6-phosphotransferase (FRUCTOKINASE-RXN)
   β-D-fructofuranose + ATP => H+ + β-D-fructofuranose 6-phosphate + ADP  (cytosol)
   Genes: CP000802_1_0461

lactate biosynthesis (archaea)
1. L-fuculose phosphate aldolase (FUCPALDOL-RXN)
   L-fuculose 1-phosphate => glycerone phosphate + (S)-lactaldehyde  (cytosol)
   Genes: (CP000802_1_2936) or (CP000802_1_2867)
2. aldehyde dehydrogenase A (LACTALDDEHYDROG-RXN)
   (S)-lactaldehyde + H2O + NAD+ => (S)-lactate + NADH + 2 H+  (cytosol)
   Genes: (CP000802_1_1493) or (CP000802_1_3796)

4-aminobutanoate degradation II
1. 4-aminobutyrate transaminase (GABATRANSAM-RXN)
   4-aminobutanoate + 2-oxoglutarate <=> succinate semialdehyde + L-glutamate  (cytosol)
   Genes: (CP000802_1_1410) or (CP000802_1_2787)
2. Succinate-semialdehyde:NADP+ oxidoreductase (SUCCSEMIALDDEHYDROG-RXN)
   succinate semialdehyde + H2O + NADP+ => succinate + NADPH + 2 H+  (cytosol)
   Genes: CP000802_1_2786

4-aminobutanoate degradation III
1. 4-aminobutyrate transaminase (GABATRANSAM-RXN)
   4-aminobutanoate + 2-oxoglutarate <=> succinate semialdehyde + L-glutamate  (cytosol)
   Genes: (CP000802_1_1410) or (CP000802_1_2787)
2. succinate-semialdehyde dehydrogenase (NAD(P)(+)) (RXN0-5293)
   succinate semialdehyde + NAD(P)+ + H2O => NAD(P)H + succinate + 2 H+  (cytosol)
   Genes: (CP000802_1_2786) or (CP000802_1_4581)

4-aminobutanoate degradation I
1. 4-aminobutyrate transaminase (GABATRANSAM-RXN)
   4-aminobutanoate + 2-oxoglutarate <=> succinate semialdehyde + L-glutamate  (cytosol)
   Genes: (CP000802_1_1410) or (CP000802_1_2787)
2. Succinate-semialdehyde:NAD+ oxidoreductase (SUCCINATE-SEMIALDEHYDE-DEHYDROGENASE-RXN)
   succinate semialdehyde + NAD+ + H2O => succinate + NADH + 2 H+  (cytosol)
   Genes: CP000802_1_1408

nicotine degradation I (pyridine pathway)
1. 4-aminobutyrate transaminase (GABATRANSAM-RXN)
   4-aminobutanoate + 2-oxoglutarate <=> succinate semialdehyde + L-glutamate  (cytosol)
   Genes: (CP000802_1_1410) or (CP000802_1_2787)
2. Succinate-semialdehyde:NADP+ oxidoreductase (SUCCSEMIALDDEHYDROG-RXN)
   succinate semialdehyde + H2O + NADP+ => succinate + NADPH + 2 H+  (cytosol)
   Genes: CP000802_1_2786

D-galactarate degradation II
1. galactarate dehydratase (GALACTARDEHYDRA-RXN)
   galactarate => 5-dehydro-4-deoxy-D-glucarate + H2O  (cytosol)
   Genes: (CP000802_1_3273) or (CP000802_1_3318)

tetrahydrofolate salvage from 5,10-methenyltetrahydrofolate
1. methylenetetrahydrofolate dehydrogenase/methenyltetrahydrofolate cyclohydrolase (METHENYLTHFCYCLOHYDRO-RXN)
   a 5,10-methenyltetrahydrofolate + H2O <=> an N10-formyltetrahydrofolate + H+  (cytosol)
   Genes: CP000802_1_0603
2. phosphoribosylglycinamide formyltransferase (GART-RXN)
   an N10-formyltetrahydrofolate + N1-(5-phospho-β-D-ribosyl)glycinamide <=> a tetrahydrofolate + N2-formyl-N1-(5-phospho-β-D-ribosyl)glycinamide + H+  (cytosol)
   Genes: (CP000802_1_2622) or (CP000802_1_4240)

2-O-alpha-mannosyl-D-glycerate degradation
1. glycerate kinase (GKI-RXN)
   D-glycerate + ATP => H+ + 2-phospho-D-glycerate + ADP  (cytosol)
   Genes: (CP000802_1_0587) or (CP000802_1_3313)

Shigella boydii serotype 6 O antigen biosynthesis
1. undecaprenyl-phosphate alpha-N-acetylglucosaminyl 1-phosphatetransferase (GLCNACPTRANS-RXN)
   UDP-N-acetyl-α-D-glucosamine + di-trans,octa-cis-undecaprenyl phosphate => α-D-GlcNAc-PP-Und + UMP  (cytosol)
   Genes: CP000802_1_4001

Escherichia coli serotype O:107 O antigen biosynthesis
1. undecaprenyl-phosphate alpha-N-acetylglucosaminyl 1-phosphatetransferase (GLCNACPTRANS-RXN)
   UDP-N-acetyl-α-D-glucosamine + di-trans,octa-cis-undecaprenyl phosphate => α-D-GlcNAc-PP-Und + UMP  (cytosol)
   Genes: CP000802_1_4001

Escherichia coli serotype O:169 O antigen biosynthesis
1. undecaprenyl-phosphate alpha-N-acetylglucosaminyl 1-phosphatetransferase (GLCNACPTRANS-RXN)
   UDP-N-acetyl-α-D-glucosamine + di-trans,octa-cis-undecaprenyl phosphate => α-D-GlcNAc-PP-Und + UMP  (cytosol)
   Genes: CP000802_1_4001

Escherichia coli serotype O:77/Salmonella enterica serotype O:6,14 O antigen biosynthesis
1. undecaprenyl-phosphate alpha-N-acetylglucosaminyl 1-phosphatetransferase (GLCNACPTRANS-RXN)
   UDP-N-acetyl-α-D-glucosamine + di-trans,octa-cis-undecaprenyl phosphate => α-D-GlcNAc-PP-Und + UMP  (cytosol)
   Genes: CP000802_1_4001

Escherichia coli serotype O:177 O antigen biosynthesis
1. undecaprenyl-phosphate alpha-N-acetylglucosaminyl 1-phosphatetransferase (GLCNACPTRANS-RXN)
   UDP-N-acetyl-α-D-glucosamine + di-trans,octa-cis-undecaprenyl phosphate => α-D-GlcNAc-PP-Und + UMP  (cytosol)
   Genes: CP000802_1_4001

Escherichia coli serotype O:7 O antigen biosynthesis
1. undecaprenyl-phosphate alpha-N-acetylglucosaminyl 1-phosphatetransferase (GLCNACPTRANS-RXN)
   UDP-N-acetyl-α-D-glucosamine + di-trans,octa-cis-undecaprenyl phosphate => α-D-GlcNAc-PP-Und + UMP  (cytosol)
   Genes: CP000802_1_4001

Escherichia coli serotype O:85/Salmonella enterica serotype O:17 O antigen biosynthesis
1. undecaprenyl-phosphate alpha-N-acetylglucosaminyl 1-phosphatetransferase (GLCNACPTRANS-RXN)
   UDP-N-acetyl-α-D-glucosamine + di-trans,octa-cis-undecaprenyl phosphate => α-D-GlcNAc-PP-Und + UMP  (cytosol)
   Genes: CP000802_1_4001
2. UDP-N-acetylglucosamine 2-epimerase (UDPGLCNACEPIM-RXN)
   UDP-N-acetyl-α-D-glucosamine <=> UDP-N-acetyl-α-D-mannosamine  (cytosol)
   Genes: CP000802_1_4003

Escherichia coli serotype O:128 O antigen biosynthesis
1. undecaprenyl-phosphate alpha-N-acetylglucosaminyl 1-phosphatetransferase (GLCNACPTRANS-RXN)
   UDP-N-acetyl-α-D-glucosamine + di-trans,octa-cis-undecaprenyl phosphate => α-D-GlcNAc-PP-Und + UMP  (cytosol)
   Genes: CP000802_1_4001

Escherichia coli serotype O:157/Salmonella enterica serotype O:30 O antigen biosynthesis
1. undecaprenyl-phosphate alpha-N-acetylglucosaminyl 1-phosphatetransferase (GLCNACPTRANS-RXN)
   UDP-N-acetyl-α-D-glucosamine + di-trans,octa-cis-undecaprenyl phosphate => α-D-GlcNAc-PP-Und + UMP  (cytosol)
   Genes: CP000802_1_4001

Escherichia coli serotype O:117 O antigen biosynthesis
1. undecaprenyl-phosphate alpha-N-acetylglucosaminyl 1-phosphatetransferase (GLCNACPTRANS-RXN)
   UDP-N-acetyl-α-D-glucosamine + di-trans,octa-cis-undecaprenyl phosphate => α-D-GlcNAc-PP-Und + UMP  (cytosol)
   Genes: CP000802_1_4001

Escherichia coli serotype O:149/Shigella boydii serotype O1 O antigen biosynthesis
1. undecaprenyl-phosphate alpha-N-acetylglucosaminyl 1-phosphatetransferase (GLCNACPTRANS-RXN)
   UDP-N-acetyl-α-D-glucosamine + di-trans,octa-cis-undecaprenyl phosphate => α-D-GlcNAc-PP-Und + UMP  (cytosol)
   Genes: CP000802_1_4001

Salmonella enterica serotype O:39 O antigen biosynthesis
1. undecaprenyl-phosphate alpha-N-acetylglucosaminyl 1-phosphatetransferase (GLCNACPTRANS-RXN)
   UDP-N-acetyl-α-D-glucosamine + di-trans,octa-cis-undecaprenyl phosphate => α-D-GlcNAc-PP-Und + UMP  (cytosol)
   Genes: CP000802_1_4001

Escherichia coli serotype O:127 O antigen biosynthesis
1. undecaprenyl-phosphate alpha-N-acetylglucosaminyl 1-phosphatetransferase (GLCNACPTRANS-RXN)
   UDP-N-acetyl-α-D-glucosamine + di-trans,octa-cis-undecaprenyl phosphate => α-D-GlcNAc-PP-Und + UMP  (cytosol)
   Genes: CP000802_1_4001

Escherichia coli serotype O:15 O antigen biosynthesis
1. undecaprenyl-phosphate alpha-N-acetylglucosaminyl 1-phosphatetransferase (GLCNACPTRANS-RXN)
   UDP-N-acetyl-α-D-glucosamine + di-trans,octa-cis-undecaprenyl phosphate => α-D-GlcNAc-PP-Und + UMP  (cytosol)
   Genes: CP000802_1_4001

Salmonella enterica serotype O:18 O antigen biosynthesis
1. undecaprenyl-phosphate alpha-N-acetylglucosaminyl 1-phosphatetransferase (GLCNACPTRANS-RXN)
   UDP-N-acetyl-α-D-glucosamine + di-trans,octa-cis-undecaprenyl phosphate => α-D-GlcNAc-PP-Und + UMP  (cytosol)
   Genes: CP000802_1_4001

Escherichia coli serotype O:49 O antigen biosynthesis
1. undecaprenyl-phosphate alpha-N-acetylglucosaminyl 1-phosphatetransferase (GLCNACPTRANS-RXN)
   UDP-N-acetyl-α-D-glucosamine + di-trans,octa-cis-undecaprenyl phosphate => α-D-GlcNAc-PP-Und + UMP  (cytosol)
   Genes: CP000802_1_4001

Escherichia coli serotype O:21/Salmonella enterica serotype O:38 O antigen biosynthesis
1. undecaprenyl-phosphate alpha-N-acetylglucosaminyl 1-phosphatetransferase (GLCNACPTRANS-RXN)
   UDP-N-acetyl-α-D-glucosamine + di-trans,octa-cis-undecaprenyl phosphate => α-D-GlcNAc-PP-Und + UMP  (cytosol)
   Genes: CP000802_1_4001

Escherichia coli serotype O:2 O antigen biosynthesis
1. undecaprenyl-phosphate alpha-N-acetylglucosaminyl 1-phosphatetransferase (GLCNACPTRANS-RXN)
   UDP-N-acetyl-α-D-glucosamine + di-trans,octa-cis-undecaprenyl phosphate => α-D-GlcNAc-PP-Und + UMP  (cytosol)
   Genes: CP000802_1_4001

Salmonella enterica serotype O:6,7 O antigen biosynthesis
1. undecaprenyl-phosphate alpha-N-acetylglucosaminyl 1-phosphatetransferase (GLCNACPTRANS-RXN)
   UDP-N-acetyl-α-D-glucosamine + di-trans,octa-cis-undecaprenyl phosphate => α-D-GlcNAc-PP-Und + UMP  (cytosol)
   Genes: CP000802_1_4001

Escherichia coli serotype O:1B/Salmonella enterica serotype O:42 O antigen biosynthesis
1. undecaprenyl-phosphate alpha-N-acetylglucosaminyl 1-phosphatetransferase (GLCNACPTRANS-RXN)
   UDP-N-acetyl-α-D-glucosamine + di-trans,octa-cis-undecaprenyl phosphate => α-D-GlcNAc-PP-Und + UMP  (cytosol)
   Genes: CP000802_1_4001
2. UDP-N-acetylglucosamine 2-epimerase (UDPGLCNACEPIM-RXN)
   UDP-N-acetyl-α-D-glucosamine <=> UDP-N-acetyl-α-D-mannosamine  (cytosol)
   Genes: CP000802_1_4003

Escherichia coli serotype O:9 O antigen biosynthesis
1. undecaprenyl-phosphate alpha-N-acetylglucosaminyl 1-phosphatetransferase (GLCNACPTRANS-RXN)
   UDP-N-acetyl-α-D-glucosamine + di-trans,octa-cis-undecaprenyl phosphate => α-D-GlcNAc-PP-Und + UMP  (cytosol)
   Genes: CP000802_1_4001

Salmonella enterica serotype O:54 O antigen biosynthesis
1. undecaprenyl-phosphate alpha-N-acetylglucosaminyl 1-phosphatetransferase (GLCNACPTRANS-RXN)
   UDP-N-acetyl-α-D-glucosamine + di-trans,octa-cis-undecaprenyl phosphate => α-D-GlcNAc-PP-Und + UMP  (cytosol)
   Genes: CP000802_1_4001
2. UDP-N-acetylglucosamine 2-epimerase (UDPGLCNACEPIM-RXN)
   UDP-N-acetyl-α-D-glucosamine <=> UDP-N-acetyl-α-D-mannosamine  (cytosol)
   Genes: CP000802_1_4003

Escherichia coli serotype O:183/Shigella boydii serotype O:10 O antigen biosynthesis
1. undecaprenyl-phosphate alpha-N-acetylglucosaminyl 1-phosphatetransferase (GLCNACPTRANS-RXN)
   UDP-N-acetyl-α-D-glucosamine + di-trans,octa-cis-undecaprenyl phosphate => α-D-GlcNAc-PP-Und + UMP  (cytosol)
   Genes: CP000802_1_4001

Escherichia coli serotype O:86 O antigen biosynthesis
1. undecaprenyl-phosphate alpha-N-acetylglucosaminyl 1-phosphatetransferase (GLCNACPTRANS-RXN)
   UDP-N-acetyl-α-D-glucosamine + di-trans,octa-cis-undecaprenyl phosphate => α-D-GlcNAc-PP-Und + UMP  (cytosol)
   Genes: CP000802_1_4001

Salmonella enterica serotype O:13 O antigen biosynthesis
1. undecaprenyl-phosphate alpha-N-acetylglucosaminyl 1-phosphatetransferase (GLCNACPTRANS-RXN)
   UDP-N-acetyl-α-D-glucosamine + di-trans,octa-cis-undecaprenyl phosphate => α-D-GlcNAc-PP-Und + UMP  (cytosol)
   Genes: CP000802_1_4001

Escherichia coli serotype O:71/Salmonella enterica serotype O:28ac O antigen biosynthesis
1. undecaprenyl-phosphate alpha-N-acetylglucosaminyl 1-phosphatetransferase (GLCNACPTRANS-RXN)
   UDP-N-acetyl-α-D-glucosamine + di-trans,octa-cis-undecaprenyl phosphate => α-D-GlcNAc-PP-Und + UMP  (cytosol)
   Genes: CP000802_1_4001

Escherichia coli serotype O:50 O antigen biosynthesis
1. undecaprenyl-phosphate alpha-N-acetylglucosaminyl 1-phosphatetransferase (GLCNACPTRANS-RXN)
   UDP-N-acetyl-α-D-glucosamine + di-trans,octa-cis-undecaprenyl phosphate => α-D-GlcNAc-PP-Und + UMP  (cytosol)
   Genes: CP000802_1_4001

Escherichia coli serotype O:152 O antigen biosynthesis
1. undecaprenyl-phosphate alpha-N-acetylglucosaminyl 1-phosphatetransferase (GLCNACPTRANS-RXN)
   UDP-N-acetyl-α-D-glucosamine + di-trans,octa-cis-undecaprenyl phosphate => α-D-GlcNAc-PP-Und + UMP  (cytosol)
   Genes: CP000802_1_4001

Escherichia coli serotype O:52 O antigen biosynthesis
1. undecaprenyl-phosphate alpha-N-acetylglucosaminyl 1-phosphatetransferase (GLCNACPTRANS-RXN)
   UDP-N-acetyl-α-D-glucosamine + di-trans,octa-cis-undecaprenyl phosphate => α-D-GlcNAc-PP-Und + UMP  (cytosol)
   Genes: CP000802_1_4001

Escherichia coli serotype O:111/Salmonella enterica serotype O:35 O antigen biosynthesis
1. undecaprenyl-phosphate alpha-N-acetylglucosaminyl 1-phosphatetransferase (GLCNACPTRANS-RXN)
   UDP-N-acetyl-α-D-glucosamine + di-trans,octa-cis-undecaprenyl phosphate => α-D-GlcNAc-PP-Und + UMP  (cytosol)
   Genes: CP000802_1_4001

Escherichia coli serotype O:9a O antigen biosynthesis
1. undecaprenyl-phosphate alpha-N-acetylglucosaminyl 1-phosphatetransferase (GLCNACPTRANS-RXN)
   UDP-N-acetyl-α-D-glucosamine + di-trans,octa-cis-undecaprenyl phosphate => α-D-GlcNAc-PP-Und + UMP  (cytosol)
   Genes: CP000802_1_4001

Escherichia coli serotype O:8 O antigen biosynthesis
1. undecaprenyl-phosphate alpha-N-acetylglucosaminyl 1-phosphatetransferase (GLCNACPTRANS-RXN)
   UDP-N-acetyl-α-D-glucosamine + di-trans,octa-cis-undecaprenyl phosphate => α-D-GlcNAc-PP-Und + UMP  (cytosol)
   Genes: CP000802_1_4001

Escherichia coli serotype O:51/Salmonella enterica serotype O:57 O antigen biosynthesis
1. undecaprenyl-phosphate alpha-N-acetylglucosaminyl 1-phosphatetransferase (GLCNACPTRANS-RXN)
   UDP-N-acetyl-α-D-glucosamine + di-trans,octa-cis-undecaprenyl phosphate => α-D-GlcNAc-PP-Und + UMP  (cytosol)
   Genes: CP000802_1_4001

Escherichia coli serotype O:104 O antigen biosynthesis
1. undecaprenyl-phosphate alpha-N-acetylglucosaminyl 1-phosphatetransferase (GLCNACPTRANS-RXN)
   UDP-N-acetyl-α-D-glucosamine + di-trans,octa-cis-undecaprenyl phosphate => α-D-GlcNAc-PP-Und + UMP  (cytosol)
   Genes: CP000802_1_4001

Escherichia coli serotype O:55/Salmonella enterica serotype O:50 O antigen biosynthesis
1. undecaprenyl-phosphate alpha-N-acetylglucosaminyl 1-phosphatetransferase (GLCNACPTRANS-RXN)
   UDP-N-acetyl-α-D-glucosamine + di-trans,octa-cis-undecaprenyl phosphate => α-D-GlcNAc-PP-Und + UMP  (cytosol)
   Genes: CP000802_1_4001

Escherichia coli serotype O:56 O antigen biosynthesis
1. undecaprenyl-phosphate alpha-N-acetylglucosaminyl 1-phosphatetransferase (GLCNACPTRANS-RXN)
   UDP-N-acetyl-α-D-glucosamine + di-trans,octa-cis-undecaprenyl phosphate => α-D-GlcNAc-PP-Und + UMP  (cytosol)
   Genes: CP000802_1_4001

UDP-alpha-D-glucose biosynthesis I
1. UTP-glucose-1-phosphate uridylyltransferase (GLUC1PURIDYLTRANS-RXN)
   α-D-glucopyranose 1-phosphate + H+ + UTP <=> UDP-α-D-glucose + diphosphate  (cytosol)
   Genes: (CP000802_1_1338) or (CP000802_1_2190)
2. phosphoglucomutase, alpha-D-glucose phosphate-specific (PHOSPHOGLUCMUT-RXN)
   α-D-glucopyranose 1-phosphate <=> D-glucopyranose 6-phosphate  (cytosol)
   Genes: CP000802_1_0733

D-glucarate degradation II
1. glucarate dehydratase (GLUCARDEHYDRA-RXN)
   D-glucarate => H2O + 5-dehydro-4-deoxy-D-glucarate  (cytosol)
   Genes: (CP000802_1_2923) or (CP000802_1_2922)

GDP-glucose biosynthesis
1. glucokinase (GLUCOKIN-RXN)
   D-glucopyranose + ATP => D-glucopyranose 6-phosphate + ADP + H+  (cytosol)
   Genes: (CP000802_1_1236) or (CP000802_1_3413) or (CP000802_1_1298) or (CP000802_1_1660) or (CP000802_1_2514) or (CP000802_1_1297) or (CP000802_1_0719)
2. phosphoglucomutase, alpha-D-glucose phosphate-specific (PHOSPHOGLUCMUT-RXN)
   α-D-glucopyranose 1-phosphate <=> D-glucopyranose 6-phosphate  (cytosol)
   Genes: CP000802_1_0733

trehalose degradation II (cytosolic)
1. glucokinase (GLUCOKIN-RXN)
   D-glucopyranose + ATP => D-glucopyranose 6-phosphate + ADP + H+  (cytosol)
   Genes: (CP000802_1_1236) or (CP000802_1_3413) or (CP000802_1_1298) or (CP000802_1_1660) or (CP000802_1_2514) or (CP000802_1_1297) or (CP000802_1_0719)
2. trehalase (TREHALA-RXN)
   α,α-trehalose + H2O => β-D-glucopyranose + α-D-glucopyranose  (cytosol)
   Genes: (CP000802_1_3725) or (CP000802_1_1294)